BiGGr 562_52661: Alternate Carbon Metabolism (part 1 of 2)
Organism: Escherichia coli (genome 562.52661)
233 reactions and 194 genes.
The model file names no subsystems; reactions are grouped by the subsystem or pathway that their identifiers have in BiGG, VMH, KEGG or MetaCyc, so a group may be only a fragment of its pathway.

1. phosphopentomutase (PPM), EC 5.4.2, 5.4.2.2, 5.4.2.7
   alpha-D-ribose 1-phosphate(2-) <-> D-ribofuranose 5-phosphate(2-)  (cytosol)
   Genes: MCKCALFO_02859
   Rhea 18793

2. ribose 5-phosphate phosphatase (R5PP)
   H2O + D-ribofuranose 5-phosphate(2-) -> phosphate + D-ribofuranose  (cytosol)
   Genes: MCKCALFO_02032 or MCKCALFO_04800 or MCKCALFO_02184 or MCKCALFO_00266 or MCKCALFO_03655
   Rhea 29471

3. ribokinase (RBK), EC 2.7.1.15
   ATP(4-) + D-ribofuranose -> ADP(3-) + hydron + D-ribofuranose 5-phosphate(2-)  (cytosol)
   Genes: MCKCALFO_03601
   Rhea 13697

4. Propionate kinase (PPAKr), EC 2.7.2.15
   ADP(3-) + propanoyl phosphate(2-) <-> ATP(4-) + propionate  (cytosol)
   Genes: MCKCALFO_04241
   Rhea 23148

5. xylulokinase (XYLK), EC 2.7.1.17
   ATP(4-) + D-xylulose -> ADP(3-) + hydron + D-xylulose 5-phosphate(2-)  (cytosol)
   Genes: MCKCALFO_02777 or MCKCALFO_03794
   Rhea 10964

6. galactokinase (GALKr), EC 2.7.1.6
   ATP(4-) + alpha-D-galactose <-> ADP(3-) + alpha-D-galactose 1-phosphate(2-) + hydron  (cytosol)
   Genes: MCKCALFO_02096
   Rhea 13553

7. UDPglucose--hexose-1-phosphate uridylyltransferase (UGLT), EC 2.7.7.12
   alpha-D-galactose 1-phosphate(2-) + UDP-alpha-D-glucose(2-) <-> D-glucopyranose 1-phosphate(2-) + UDP-alpha-D-galactose(2-)  (cytosol)
   Genes: MCKCALFO_02095

8. phosphoglucomutase (PGMT), EC 5.4.2.2, 5.4.2.5, 5.4.2.8
   D-glucopyranose 1-phosphate(2-) <-> D-glucopyranose 6-phosphate(2-)  (cytosol)
   Genes: MCKCALFO_04800 or MCKCALFO_02162 or MCKCALFO_01273

9. alpha,alpha-trehalose-phosphate synthase (UDP-forming) (TRE6PS), EC 2.4.1.15
   D-glucopyranose 6-phosphate(2-) + UDP-alpha-D-glucose(2-) -> hydron + alpha,alpha-trehalose 6-phosphate(2-) + UDP(3-)  (cytosol)
   Genes: MCKCALFO_00817
   Rhea 18889

10. lacaldehyde reductase (S-propane-1,2-diol forming) (LCARS), EC 1.1.1.77
   hydron + (S)-lactaldehyde + NADH(2-) <-> (S)-propane-1,2-diol + NAD(1-)  (cytosol)
   Genes: MCKCALFO_04690
   Rhea 15933

11. aldehyde dehydrogenase (butanal, NAD) (ALDD4)
   butanal + H2O + NAD(1-) -> butyrate + 2 hydron + NADH(2-)  (cytosol)
   Rhea 69088

12. Acetyl-CoA:butyrate-CoA transferase (BUTCT), EC 2.8.3.8
   acetyl-CoA(4-) + butyrate -> acetate + butyryl-CoA(4-)  (cytosol)
   Genes: MCKCALFO_00334 and MCKCALFO_00335
   Rhea 30071

13. alcohol dehydrogenase (glycerol) (ALCD19), EC 1.1.1.21, 1.1.1.72
   D-glyceraldehyde + hydron + NADH(2-) <-> glycerol + NAD(1-)  (cytosol)
   Genes: MCKCALFO_01177 or MCKCALFO_01415
   Rhea 30027

14. glycerol kinase (GLYK), EC 2.7.1.30
   ATP(4-) + glycerol -> ADP(3-) + sn-glycerol 3-phosphate(2-) + hydron  (cytosol)
   Genes: MCKCALFO_03413
   Rhea 21644

15. glycerol-3-phosphatase (G3PT), EC 3.1.3.2, 3.1.3.21
   sn-glycerol 3-phosphate(2-) + H2O -> glycerol + phosphate  (cytosol)
   Genes: MCKCALFO_02032 or MCKCALFO_02184
   Rhea 66372

16. Glycerol dehydrogenase (GLYCDx), EC 1.1.1.6
   glycerol + NAD(1-) -> dihydroxyacetone + hydron + NADH(2-)  (cytosol)
   Genes: MCKCALFO_03392
   Rhea 13769

17. Dihydroxyacetone phosphotransferase (DHAPT), EC 2.7.1.121
   dihydroxyacetone + phosphonatoenolpyruvate -> glycerone phosphate(2-) + pyruvate  (cytosol)
   Genes: MCKCALFO_01493 and MCKCALFO_01495 and MCKCALFO_00152 and MCKCALFO_00153 and MCKCALFO_01494
   Rhea 18381

18. Rhamnulose-1-phosphate aldolase (RMPA), EC 4.1.2.19
   L-rhamnulose 1-phosphate(2-) <-> glycerone phosphate(2-) + (S)-lactaldehyde  (cytosol)
   Genes: MCKCALFO_03436
   Rhea 19689

19. Tagatose-bisphosphate aldolase (TGBPA), EC 4.1.2.40
   D-tagatofuranose 1,6-bisphosphate(4-) <-> glycerone phosphate(2-) + glyceraldehyde 3-phosphate(2-)  (cytosol)
   Genes: (MCKCALFO_04229 and MCKCALFO_04222) or (MCKCALFO_00522 and MCKCALFO_00521)

20. glycerol-3-phosphate dehydrogenase (NADP) (G3PD2), EC 1.1.1.94
   sn-glycerol 3-phosphate(2-) + NADP(3-) <-> glycerone phosphate(2-) + hydron + NADPH(4-)  (cytosol)
   Genes: MCKCALFO_03750
   Rhea 11096

21. L-fuculose 1-phosphate aldolase (FCLPA), EC 4.1.2.17
   L-fuculose 1-phosphate(2-) <-> glycerone phosphate(2-) + (S)-lactaldehyde  (cytosol)
   Genes: MCKCALFO_04750 or MCKCALFO_04689
   Rhea 12933

22. alkaline phosphatase (ALKP), EC 3.1.3, 3.1.3.1, 3.1.3.2
   glycerone phosphate(2-) + H2O -> dihydroxyacetone + phosphate  (cytosol)
   Genes: MCKCALFO_04800
   Rhea 51728

23. lactaldehyde dehydrogenase (LCADi), EC 1.2.1.22
   H2O + (S)-lactaldehyde + NAD(1-) -> 2 hydron + (S)-lactate + NADH(2-)  (cytosol)
   Genes: MCKCALFO_01227
   Rhea 14277

24. sorbitol-6-phosphate dehydrogenase (SBTPD), EC 1.1.1.140
   NAD(1-) + D-glucitol 6-phosphate(2-) <-> beta-D-fructofuranose 6-phosphate(2-) + hydron + NADH(2-)  (cytosol)
   Genes: MCKCALFO_04784
   Rhea 19837

25. mannose-6-phosphate isomerase (MAN6PI), EC 5.3.1.8
   alpha-D-mannose 6-phosphate(2-) <-> beta-D-fructofuranose 6-phosphate(2-)  (cytosol)
   Genes: MCKCALFO_01094

26. mannitol-1-phosphate 5-dehydrogenase (M1PD), EC 1.1.1.17
   D-mannitol 1-phosphate(2-) + NAD(1-) <-> beta-D-fructofuranose 6-phosphate(2-) + hydron + NADH(2-)  (cytosol)
   Genes: MCKCALFO_03761
   Rhea 19661

27. D-fructose 6-phosphate phosphatase (F6PP)
   beta-D-fructofuranose 6-phosphate(2-) + H2O -> beta-D-fructofuranose + phosphate  (cytosol)
   Genes: MCKCALFO_02032 or MCKCALFO_03655 or MCKCALFO_04800 or MCKCALFO_00266 or MCKCALFO_03529

28. xylose isomerase (XYLI2), EC 5.3.1.5
   D-glucopyranose <-> beta-D-fructofuranose  (cytosol)
   Genes: MCKCALFO_03793

29. hexokinase (D-fructose:ATP) (HEX7), EC 2.7.1.1, 2.7.1.4
   ATP(4-) + beta-D-fructofuranose -> ADP(3-) + beta-D-fructofuranose 6-phosphate(2-) + hydron  (cytosol)
   Genes: MCKCALFO_02439

30. Allulose 6-phosphate epimerase (ALLULPE), EC 5.1.3, 5.1.3.-
   D-psicose 6-phosphate(2-) <-> beta-D-fructofuranose 6-phosphate(2-)  (cytosol)
   Genes: MCKCALFO_03221

31. Galactitol-1-phosphate dehydrogenase (GLTPD), EC 1.1.1.251, 1.1.1.
   galactitol 1-phosphate(2-) + NAD(1-) <-> hydron + NADH(2-) + D-tagatopyranose 1-phosphate(2-)  (cytosol)
   Genes: MCKCALFO_00527

32. Mannonate oxidoreductase (MANAO), EC 1.1.1.57
   D-mannonate + NAD(1-) <-> D-fructofuranuronate + hydron + NADH(2-)  (cytosol)
   Genes: MCKCALFO_01132 and MCKCALFO_04349

33. glucuronate isomerase (D-glucuronate) (GUI1), EC 5.3.1.12
   D-glucopyranuronate <-> D-fructofuranuronate  (cytosol)
   Genes: MCKCALFO_04261
   Rhea 13049

34. tagaturonate reductase (TAGURr), EC 1.1.1.58
   D-altronate + NAD(1-) <-> hydron + NADH(2-) + D-tagaturonate  (cytosol)
   Genes: MCKCALFO_01151
   Rhea 17813

35. 2-dehydro-L-gulonate reductase (NADH) (2DGULRx)
   2-dehydro-L-idonate + hydron + NADH(2-) -> L-idonate + NAD(1-)  (cytosol)
   Genes: MCKCALFO_03805
   Rhea 27818

36. L-idonate 5-dehydrogenase (IDOND), EC 1.1.1.264, 1.1.1.366
   5-dehydro-D-gluconate + hydron + NADH(2-) <-> L-idonate + NAD(1-)  (cytosol)
   Genes: GAP
   Rhea 21172

37. ureidoglycolate dehydrogenase (URDGLYCD), EC 1.1.1.154, 1.1.1.350
   NAD(1-) + (-)-ureidoglycolate -> hydron + NADH(2-) + oxalurate  (cytosol)
   Genes: MCKCALFO_02317
   Rhea 15329

38. 2,5-diketo-D-gluconate reductase (NADPH) (DKGLCNR2y), EC 1.1.1, 1.1.1.215
   2,5-didehydro-D-gluconate + hydron + NADPH(4-) -> 5-dehydro-D-gluconate + NADP(3-)  (cytosol)
   Genes: MCKCALFO_03805
   Rhea 27634

39. 5-keto-D-gluconate 5-reductase (5DKGR)
   D-gluconate + NAD(1-) <-> 5-dehydro-D-gluconate + hydron + NADH(2-)  (cytosol)
   Genes: MCKCALFO_04612
   Rhea 23940

40. L-indonate 5-dehydrogenase (NADP) (IDOND2), EC 1.1.1.264
   5-dehydro-D-gluconate + hydron + NADPH(4-) -> L-idonate + NADP(3-)  (cytosol)
   Genes: GAP
   Rhea 21176

41. aldehyde dehydrogenase (acetaldehyde, NADP) (ALDD2y), EC 1.2.1.-, 1.2.1.4, 1.2.1.5
   acetaldehyde + H2O + NADP(3-) -> acetate + 2 hydron + NADPH(4-)  (cytosol)
   Genes: MCKCALFO_03770 or MCKCALFO_04355 or MCKCALFO_04361 or MCKCALFO_02338 or MCKCALFO_03029
   Rhea 25298

42. 2-dehydro-L-gulonate reductase (NADPH) (2DGULRy)
   2-dehydro-L-idonate + hydron + NADPH(4-) -> L-idonate + NADP(3-)  (cytosol)
   Genes: MCKCALFO_03805
   Rhea 29839

43. aldehyde dehydrogenase (propanal, NADP) (ALDD3y)
   H2O + NADP(3-) + propanal -> 2 hydron + NADPH(4-) + propionate  (cytosol)
   Genes: MCKCALFO_03770 or MCKCALFO_03029 or MCKCALFO_04355
   Rhea 27918

44. Hydroxypyruvate reductase (NADPH) (HPYRRy), EC 1.1.1, 1.1.1.79, 1.1.1.81
   hydron + 3-hydroxypyruvate + NADPH(4-) -> D-glycerate + NADP(3-)  (cytosol)
   Genes: MCKCALFO_01696 or MCKCALFO_03805
   Rhea 18657

45. tartronate semialdehyde reductase (HOXPRx), EC 1.1.1, 1.1.1.60
   2-hydroxy-3-oxopropanoate + hydron + NADH(2-) <-> D-glycerate + NAD(1-)  (cytosol)
   Genes: MCKCALFO_02324 or MCKCALFO_04236
   Rhea 18845

46. L-galactonate oxidoreductase (GALCTLO), EC 1.1.1.
   L-galactonate + NAD(1-) -> hydron + NADH(2-) + D-tagaturonate  (cytosol)
   Genes: MCKCALFO_02142 and MCKCALFO_04348
   Rhea 30183

47. 3-keto-L-gulonate 6-phosphate decarboxylase (KG6PDC), EC 4.1.1.85
   3-dehydro-L-gulonate 6-phosphate + hydron -> CO2 + L-xylulose 5-phosphate(2-)  (cytosol)
   Genes: MCKCALFO_03100 or MCKCALFO_03776
   Rhea 14353

48. L-xylulose 5-phosphate 3-epimerase (X5PL3E), EC 5.-.-.-, 5.1.3.22
   L-xylulose 5-phosphate(2-) -> L-ribulose 5-phosphate(2-)  (cytosol)
   Genes: MCKCALFO_03099 or MCKCALFO_03775
   Rhea 18497

49. L-ribulose-phosphate 4-epimerase (RBP4E), EC 5.1.3.4
   L-ribulose 5-phosphate(2-) <-> D-xylulose 5-phosphate(2-)  (cytosol)
   Genes: MCKCALFO_02779 or MCKCALFO_03098 or MCKCALFO_03774
   Rhea 22368

50. 2,3 dioxo-L-gulonate reductase (DOGULNR), EC 1.1.1.130
   2,3-diketogulonate + hydron + NADH(2-) -> 3-dehydro-L-gulonate + NAD(1-)  (cytosol)
   Genes: MCKCALFO_03783
   Rhea 21924

51. 3-keto-L-gulonate kinase (3KGK), EC 2.7.1.53
   3-dehydro-L-gulonate + ATP(4-) -> 3-dehydro-L-gulonate 6-phosphate + ADP(3-) + hydron  (cytosol)
   Genes: MCKCALFO_03777
   Rhea 28222

52. 2,5-diketo-D-gluconate reductase (DKGLCNR1)
   2,5-didehydro-D-gluconate + hydron + NADPH(4-) -> 2-dehydro-L-idonate + NADP(3-)  (cytosol)
   Genes: MCKCALFO_04354 or MCKCALFO_02621
   Rhea 35111

53. 2-Dehydro-L-gulonate reductase to gluconate (NADH) (2DGULRGx)
   2-dehydro-L-idonate + hydron + NADH(2-) -> D-gluconate + NAD(1-)  (cytosol)
   Genes: MCKCALFO_03805

54. gluconokinase (GNKr), EC 2.7.1.12
   ATP(4-) + D-gluconate -> 6-phosphonatooxy-D-gluconate + ADP(3-) + hydron  (cytosol)
   Genes: MCKCALFO_03931
   Rhea 19433

55. Phosphogluconate phosphatase (GNP)
   6-phosphonatooxy-D-gluconate + H2O -> D-gluconate + phosphate  (cytosol)
   Genes: MCKCALFO_03638 or MCKCALFO_04800

56. 3-(3-hydroxy-phenyl)propionate hydroxylase (3HPPPNH), EC 1.14.13.127
   3-(3-hydroxyphenyl)propanoate + hydron + NADH(2-) + dioxygen -> 3-(2,3-dihydroxyphenyl)propanoate + H2O + NAD(1-)  (cytosol)
   Genes: MCKCALFO_02476
   Rhea 24785

57. 2,3-dihydroxypheylpropionate 1,2-dioxygenase (HPPPNDO), EC 1.13.11.16
   3-(2,3-dihydroxyphenyl)propanoate + dioxygen -> hydron + 2-hydroxy-6-oxonona-2,4-dienedioate  (cytosol)
   Genes: MCKCALFO_02475

58. Hydroxypyruvate reductase (NADH) (HPYRRx), EC 1.1.1.26, 1.1.1.29, 1.1.1.81
   hydron + 3-hydroxypyruvate + NADH(2-) -> D-glycerate + NAD(1-)  (cytosol)
   Genes: MCKCALFO_01696 or MCKCALFO_03805
   Rhea 17905

59. 7-?-hydroxysteroid dehydrogenase (CHOLID)
   Cholate c + NAD(1-) -> 3alpha,12alpha-dihydroxy-7-oxo-5beta-cholanate + hydron + NADH(2-)  (cytosol)
   Genes: MCKCALFO_01086
   Rhea 19409

60. 3-hydroxycinnamate hydroxylase (3HCINNMH), EC 1.14.13.127
   trans-3-coumarate + hydron + NADH(2-) + dioxygen -> trans-caffeate + H2O + NAD(1-)  (cytosol)
   Genes: MCKCALFO_02476

61. 2,3-dihydroxycinnamate 1,2-dioxygenase (DHCINDO), EC 1.13.11.16
   trans-caffeate + dioxygen -> hydron + 2-hydroxy-6-oxonona-2,4,7-trienedioate  (cytosol)
   Genes: MCKCALFO_02475

62. Propane-1,2-diol:NADP+ 1-oxidoreductase (PPDOy), EC 1.1.1
   hydron + (R)-lactaldehyde + NADPH(4-) -> (R)-propane-1,2-diol + NADP(3-)  (cytosol)
   Genes: MCKCALFO_02492

63. 1,3-propanediol dehydrogenase (13PPDH2)
   3-hydroxypropanal + hydron + NADPH(4-) <-> propane-1,3-diol + NADP(3-)  (cytosol)
   Genes: MCKCALFO_04355
   Rhea 35599

64. acrylyl-CoA reductase (PCNO), EC 1.3.1.-, 1.3.1.84
   NADP(3-) + propionyl-CoA(4-) <-> hydron + NADPH(4-) + acryloyl-CoA(4-)  (cytosol)
   Genes: MCKCALFO_04119
   Rhea 26454

65. 2,5-diketo-D-gluconate reductase (NADH) (DKGLCNR2x)
   2,5-didehydro-D-gluconate + hydron + NADH(2-) -> 5-dehydro-D-gluconate + NAD(1-)  (cytosol)
   Genes: MCKCALFO_03805
   Rhea 30103

66. 5-dehydro-D-gluconate reductase (5DGLCNR), EC 1.1.1, 1.1.1.69
   5-dehydro-D-gluconate + hydron + NADPH(4-) -> D-gluconate + NADP(3-)  (cytosol)
   Genes: GAP
   Rhea 23936

67. gamma-glutamyl-gamma aminobutyric acid dehydrogenase (GGGABADr), EC 1.2.1.-
   gamma-glutamyl-gamma-aminobutyraldehyde + H2O + NADP(3-) <-> 4-(L-gamma-glutamylamino)butanoate + 2 hydron + NADPH(4-)  (cytosol)
   Genes: GAP
   Rhea 28410

68. gamma-glutamyl-gamma-aminobutyric acid hydrolase (GGGABAH), EC 3.5.1.94
   4-(L-gamma-glutamylamino)butanoate + H2O -> gamma-aminobutyric acid + L-glutamate(1-)  (cytosol)
   Genes: GAP
   Rhea 19737

69. gamma glutamyl putrescine synthase (GGPTRCS), EC 6.3.1.11
   ATP(4-) + L-glutamate(1-) + 1,4-butanediammonium -> ADP(3-) + gamma-L-glutamylputrescinium(1+) + hydron + phosphate  (cytosol)
   Genes: GAP
   Rhea 13633

70. gamma glutamyl putrescine oxidase (GGPTRCO)
   gamma-L-glutamylputrescinium(1+) + H2O + dioxygen -> gamma-glutamyl-gamma-aminobutyraldehyde + hydrogen peroxide + ammonium  (cytosol)
   Genes: GAP
   Rhea 28414

71. Oxalyl-CoA decarboxylase (OXCDC), EC 4.1.1.8
   hydron + oxalyl-CoA(5-) -> CO2 + formyl-CoA(4-)  (cytosol)
   Genes: MCKCALFO_00193
   Rhea 19333

72. Formyl-CoA Transferase (FORCT), EC 2.8.3.16
   formyl-CoA(4-) + oxalate(2-) <-> formate + oxalyl-CoA(5-)  (cytosol)
   Genes: MCKCALFO_00192
   Rhea 16545

73. 2-Dehydro-L-gulonate reductase to gluconate (NADPH) (2DGULRGy)
   2-dehydro-L-idonate + hydron + NADPH(4-) -> D-gluconate + NADP(3-)  (cytosol)
   Genes: MCKCALFO_03805

74. oxepin-CoA hydrolase/ 3-oxo-5,6-dehydrosuberyl-CoA semialdehyde dehydrogenase (NADP+) (OXCOAHDH)
   2-oxepin-2(3H)-ylideneacetyl-CoA(4-) + 2 H2O + NADP(3-) -> 3-oxo-5,6-dehydrosuberyl-CoA(5-) + 2 hydron + NADPH(4-)  (cytosol)
   Genes: GAP
   Rhea 34875

75. 3-oxo-5,6-dehydrosuberyl-CoA thiolase (OXDHCOAT), EC 2.3.1.223
   3-oxo-5,6-dehydrosuberyl-CoA(5-) + coenzyme A(4-) -> 2,3-didehydroadipoyl-CoA(5-) + acetyl-CoA(4-)  (cytosol)
   Genes: GAP
   Rhea 34799

76. 2,3-dehydroadipyl-CoA hydratase (DHACOAH), EC 4.2.1.17
   2,3-didehydroadipoyl-CoA(5-) + H2O <-> (3S)-hydroxyadipyl-CoA(5-)  (cytosol)
   Genes: GAP

77. 3-hydroxyadipyl-CoA dehydrogenase (NAD+) (HADPCOADH3), EC 1.1.1.157, 1.1.1.35
   (3S)-hydroxyadipyl-CoA(5-) + NAD(1-) <-> hydron + NADH(2-) + 3-oxoadipyl-CoA(5-)  (cytosol)
   Genes: GAP
   Rhea 34851

78. Dihydropteridine reductase (__Ecoli_panGEMs__DHPTDNR)
   6,7-Dihydropteridine + 3 hydron + NADPH(4-) -> 5,6,7,8-tetrahydropteridine + NADP(3-)  (cytosol)
   Genes: MCKCALFO_02288

79. Dihydropteridine reductase (NADH) (__Ecoli_panGEMs__DHPTDNRN)
   6,7-Dihydropteridine + 3 hydron + NADH(2-) -> 5,6,7,8-tetrahydropteridine + NAD(1-)  (cytosol)
   Genes: MCKCALFO_02288

80. 2,3-dihydroxyphenylpropionate dehydrogenase (DHPPD), EC 1.3.1.87
   3-(cis-5,6-dihydroxycyclohexa-1,3-dienyl)propanoate + NAD(1-) -> 3-(2,3-dihydroxyphenyl)propanoate + hydron + NADH(2-)  (cytosol)
   Genes: GAP
   Rhea 25062

81. lacaldehyde reductase (S-propane-1,2-diol forming) (LCARSyi)
   hydron + (S)-lactaldehyde + NADPH(4-) -> (S)-propane-1,2-diol + NADP(3-)  (cytosol)
   Genes: MCKCALFO_02492

82. Cinnamate dioxygenase (CINNDO), EC 1.14.12.19
   trans-cinnamate + hydron + NADH(2-) + dioxygen -> (E)-3-[(5S,6R)-5,6-dihydroxycyclohexa-1,3-dienyl]acrylate + NAD(1-)  (cytosol)
   Genes: GAP
   Rhea 25058

83. 2,3-dihydroxycinnamate dehydrogenase (DHCIND), EC 1.3.1.87
   (E)-3-[(5S,6R)-5,6-dihydroxycyclohexa-1,3-dienyl]acrylate + NAD(1-) -> trans-caffeate + hydron + NADH(2-)  (cytosol)
   Genes: GAP

84. Phenylpropanoate Dioxygenase (PPPNDO), EC 1.14.12.19
   hydron + NADH(2-) + dioxygen + 3-phenylpropionate -> 3-(cis-5,6-dihydroxycyclohexa-1,3-dienyl)propanoate + NAD(1-)  (cytosol)
   Genes: GAP
   Rhea 20357

85. malate decarboxylating oxidoreductase (decarboxylating) (MALDDH), EC 1.1.1.83
   (R)-malate(2-) + NAD(1-) -> CO2 + NADH(2-) + pyruvate  (cytosol)
   Genes: GAP
   Rhea 18365

86. aldehyde dehydrogenase (phenylacetaldehyde, NAD) (ALDD19xr), EC 1.2.1.39, 1.2.1.5
   H2O + NAD(1-) + phenylacetaldehyde <-> 2 hydron + NADH(2-) + phenylacetate  (cytosol)
   Genes: GAP
   Rhea 21392

87. Methylmalonyl-CoA decarboxylase (MMCD), EC 4.1.1.41, 4.1.1.9
   hydron + (S)-methylmalonyl-CoA(5-) -> CO2 + propionyl-CoA(4-)  (cytosol)
   Genes: GAP
   Rhea 61340

88. Phosphate acetyltransferase (PTA2), EC 2.3.1.222, 2.3.1.8
   phosphate + propionyl-CoA(4-) -> coenzyme A(4-) + propanoyl phosphate(2-)  (cytosol)
   Genes: MCKCALFO_00262
   Rhea 28046

89. acetate-CoA ligase (ADP-forming) (ACCOAL), EC 6.2.1.13
   ATP(4-) + coenzyme A(4-) + propionate -> ADP(3-) + phosphate + propionyl-CoA(4-)  (cytosol)
   Genes: MCKCALFO_03244 or MCKCALFO_02484
   Rhea 29843

90. 2-methylcitrate synthase (MCITS), EC 2.3.3.5
   H2O + oxaloacetate(2-) + propionyl-CoA(4-) -> 2-methylcitrate(3-) + coenzyme A(4-) + hydron  (cytosol)
   Genes: MCKCALFO_02486
   Rhea 57492

91. 2-methylcitrate dehydratase (MCITD), EC 4.2.1.79
   2-methylcitrate(3-) -> (Z)-but-2-ene-1,2,3-tricarboxylate + H2O  (cytosol)
   Genes: MCKCALFO_02485
   Rhea 57496

92. 2-methylisocitrate dehydratase (MICITDr), EC 4.2.1.99
   (Z)-but-2-ene-1,2,3-tricarboxylate + H2O <-> (2S,3R)-3-hydroxybutane-1,2,3-tricarboxylate  (cytosol)
   Genes: MCKCALFO_02716
   Rhea 17941

93. methylisocitrate lyase (MCITL2), EC 4.1.3.30
   (2S,3R)-3-hydroxybutane-1,2,3-tricarboxylate <-> pyruvate + succinate(2-)  (cytosol)
   Genes: MCKCALFO_02487
   Rhea 16809

94. 2-dehydro-3-deoxy-6-phosphogalactonate aldolase (DDPGALA), EC 4.1.2.21, 4.1.2.55
   6-phosphonato-2-dehydro-3-deoxy-D-galactate(3-) <-> glyceraldehyde 3-phosphate(2-) + pyruvate  (cytosol)
   Genes: MCKCALFO_03659

95. Glyceraldehyde-3-phosphate phosphatase (GAPP)
   glyceraldehyde 3-phosphate(2-) + H2O -> D-glyceraldehyde + phosphate  (cytosol)
   Genes: MCKCALFO_00979

96. 2-dehydro-3-deoxy-D-arabinonate Aldolase (2DDARAA)
   2-dehydro-3-deoxy-D-arabinonate <-> (Z)-1,2-ethenediol + pyruvate  (cytosol)
   Genes: MCKCALFO_02951

97. 2-keto-3-deoxy-L-rhamnonate aldolase (LKDRA)
   2-dehydro-3-deoxy-L-rhamnonate <-> (S)-lactaldehyde + pyruvate  (cytosol)
   Genes: MCKCALFO_00312
   Rhea 25784

98. Propanoyl-CoA: succinate CoA-transferase (PPCSCT), EC 2.8.3.1
   propionyl-CoA(4-) + succinate(2-) -> propionate + succinyl-CoA(5-)  (cytosol)
   Genes: GAP
   Rhea 28010

99. Methylmalonyl-CoA mutase (MMM)
   succinyl-CoA(5-) -> (S)-methylmalonyl-CoA(5-)  (cytosol)
   Genes: MCKCALFO_04557

100. maltose O-acetyltransferase (MALTATr), EC 2.3.1.79
   acetyl-CoA(4-) + maltose <-> 1-O-acetylmaltose + coenzyme A(4-)  (cytosol)
   Genes: MCKCALFO_02376
   Rhea 10456

101. D-glucose O-acetyltransferase (GLCATr), EC 2.3.1.79
   acetyl-CoA(4-) + D-glucopyranose <-> 6-O-acetyl-beta-D-glucose + coenzyme A(4-)  (cytosol)
   Genes: MCKCALFO_02376

102. 2-Oxobutanoate formate lyase (OBTFL), EC 2.3.1, 2.3.1.54
   2-oxobutanoate + coenzyme A(4-) -> formate + propionyl-CoA(4-)  (cytosol)
   Genes: ((MCKCALFO_01904 and MCKCALFO_01857) and MCKCALFO_00013) or (MCKCALFO_01904 and MCKCALFO_01857) or (MCKCALFO_01904 and MCKCALFO_04242)
   Rhea 28054

103. phenylacetate-CoA ligase (PACCOAL), EC 6.2.1.30
   ATP(4-) + coenzyme A(4-) + phenylacetate -> adenosine 5'-monophosphate(2-) + phenylacetyl-CoA(4-) + diphosphate(3-)  (cytosol)
   Genes: GAP
   Rhea 20956

104. phenylacetyl-CoA thioesterase (PACOAT)
   H2O + phenylacetyl-CoA(4-) -> coenzyme A(4-) + hydron + phenylacetate  (cytosol)
   Genes: GAP
   Rhea 70427

105. 3-oxoadipyl-CoA thiolase (3OXCOAT), EC 2.3.1.16, 2.3.1.174
   coenzyme A(4-) + 3-oxoadipyl-CoA(5-) -> acetyl-CoA(4-) + succinyl-CoA(5-)  (cytosol)
   Genes: GAP
   Rhea 19481

106. acetyl-CoA:acetoacetyl-CoA transferase (ACACCT), EC 2.8.3.8, 2.8.3.9
   acetoacetate + acetyl-CoA(4-) -> acetoacetyl-CoA(4-) + acetate  (cytosol)
   Genes: (MCKCALFO_00334 and MCKCALFO_00335) or MCKCALFO_01011
   Rhea 27806

107. Acetyl-CoA:hexanoate-CoA transferase (HXCT), EC 2.8.3.8
   acetyl-CoA(4-) + hexanoate -> acetate + hexanoyl-CoA(4-)  (cytosol)
   Genes: MCKCALFO_00334 and MCKCALFO_00335

108. NADPH-dependent curcumin reductase (CURR)
   curcumin + hydron + NADPH(4-) -> dihydrocurcumin + NADP(3-)  (cytosol)
   Genes: GAP
   Rhea 34819

109. NADPH-dependent dihydrocurcumin reductase (DHCURR)
   dihydrocurcumin + hydron + NADPH(4-) -> NADP(3-) + tetrahydrocurcumin  (cytosol)
   Genes: GAP
   Rhea 34811

110. 3-sulfolactaldehyde reductase (3SLAR)
   hydron + NADH(2-) + 3-sulfolactaldehyde(1-) -> 3-sulfopropanediol(1-) + NAD(1-)  (cytosol)
   Genes: GAP

111. 3-Hydroxypropanal Dehydrogenase (3HPADHi)
   3-hydroxypropanal + H2O + NAD(1-) -> 3-hydroxypropionate + 2 hydron + NADH(2-)  (cytosol)
   Genes: GAP
   Rhea 59432

112. myo-Inositol:oxygen oxidoreductase (INOSTO), EC 1.13.99.1
   myo-inositol + dioxygen <-> D-glucopyranuronate + H2O + hydron  (cytosol)
   Genes: GAP
   Rhea 23696

113. ring 1,2-phenylacetyl-CoA epoxidase (NADPH) (PACCOAE)
   hydron + NADPH(4-) + dioxygen + phenylacetyl-CoA(4-) -> H2O + NADP(3-) + 2-(1,2-epoxy-1,2-dihydrophenyl)acetyl-CoA(4-)  (cytosol)
   Genes: GAP
   Rhea 32171

114. ring 1,2-epoxyphenylacetyl-CoA isomerase (oxepin-CoA forming) (REPHACCOAI)
   2-(1,2-epoxy-1,2-dihydrophenyl)acetyl-CoA(4-) <-> 2-oxepin-2(3H)-ylideneacetyl-CoA(4-)  (cytosol)
   Genes: GAP
   Rhea 31843